One subsystem of GCA_001314995.1 (dienerlab/2026_strain_course), a genome-scale metabolic model of an organism or community that the file does not name: 5 reactions and 3 genes.

1. glutamine racemase, EC 5.1.1.10, 5.1.1.1
   L-Glutamine <=> D-Glutamine  (cytosol)
   Genes: CP012938_1_1405 or CP012938_1_4275 or CP012938_1_4319

2. serine racemase, EC 5.1.1.10, 5.1.1.1
   L-Serine <=> D-Serine  (cytosol)
   Genes: CP012938_1_1405 or CP012938_1_4275 or CP012938_1_4319

3. ornithine racemase, EC 5.1.1.10, 5.1.1.1
   Ornithine <=> D-Ornithine  (cytosol)
   Genes: CP012938_1_1405 or CP012938_1_4275 or CP012938_1_4319

4. 2-Amino-3-mercaptopropionic acid racemase, EC 5.1.1.10, 5.1.1.1
   L-Cysteine <=> D-Cysteine  (cytosol)
   Genes: CP012938_1_1405 or CP012938_1_4275 or CP012938_1_4319

5. amino-acid racemase, EC 5.1.1.10, 5.1.1.1
   L-Amino acid <=> D-Amino acid  (cytosol)
   Genes: CP012938_1_1405 or CP012938_1_4275 or CP012938_1_4319

Subsystem: vancomycin resistance II